Fructose and mannose metabolism in Enterococcus faecium VRE 13
Subsystem of AGORA2 Enterococcus faecium VRE 13, a genome-scale metabolic model of Enterococcus faecium VRE 13, version 2.01. It holds 14 reactions and 14 genes.

1. D-Fructose 1-Phosphate D-Glyceraldehyde-3-Phosphate-Lyase (FBA2), EC 4.1.2.13
   D-Fructose 1-phosphate ⇌ Dihydroxyacetone phosphate + D-Glyceraldehyde  (cytosol)
   Genes: SMC_RS05275 or SMC_RS17390

2. Rhamnulose-1-phosphate aldolase (RMPA), EC 4.1.2.19
   L-Rhamnulose 1-phosphate ⇌ Dihydroxyacetone phosphate + (S)-lactaldehyde  (cytosol)
   Genes: SMC_RS04840

3. Hexokinase (D-Mannose:ATP) (HEX4), EC 2.7.1.1, 2.7.1.7
   ATP + D-Mannose → ADP + H+ + D-Mannose 6-phosphate  (cytosol)

4. Mannose-6-Phosphate Isomerase (MAN6PI), EC 5.3.1.8
   D-Mannose 6-phosphate ⇌ D-Fructose 6-phosphate  (cytosol)
   Genes: SMC_RS06310

5. mannitol-1-phosphate 5-dehydrogenase (M1PD), EC 1.1.1.17
   D-Mannitol 1-phosphate + NAD+ ⇌ D-Fructose 6-phosphate + H+ + NADH  (cytosol)
   Genes: SMC_RS06270

6. sorbitol-6-phosphate dehydrogenase (SBTPD), EC 1.1.1.140
   NAD+ + D-Sorbitol 6-phosphate ⇌ D-Fructose 6-phosphate + H+ + NADH  (cytosol)
   Genes: SMC_RS11275

7. Phosphomannomutase (PMANM), EC 5.4.2.8
   D-Mannose 1-phosphate ⇌ D-Mannose 6-phosphate  (cytosol)
   Genes: SMC_RS14445 or SMC_RS18380

8. Hexokinase (D-Fructose:ATP) (HEX7), EC 2.7.1.1, 2.7.1.4
   ATP + D-Fructose → ADP + D-Fructose 6-phosphate + H+  (cytosol)

9. Mannose-1-Phosphate Guanylyltransferase (GDP) (MAN1PT2), EC 2.7.7.22
   GDP + H+ + D-Mannose 1-phosphate → GDP-alpha-D-mannose(2-) + phosphate  (cytosol)
   Genes: SMC_RS14455

10. GDP-D-Mannose Dehydratase (GMAND), EC 4.2.1.47
   GDP-alpha-D-mannose(2-) → GDP-4-dehydro-6-deoxy-alpha-D-mannose(2-) + H2O  (cytosol)
   Genes: SMC_RS14470

11. GDP-L-Fucose Synthase (GFUCS), EC 1.1.1.271
   GDP-4-dehydro-6-deoxy-alpha-D-mannose(2-) + H+ + NADPH → GDP-L-fucose(2-) + NADP+  (cytosol)
   Genes: SMC_RS14460

12. Alpha-galactosidase (EC 3.2.1.22) (MANA4)
   H2O + mannotriose (beta-1,4) ⇌ D-Galactose + Melibiose  (cytosol)
   Genes: SMC_RS10980

13. L-rhamnose isomerase (RMI), EC 5.3.1.14
   L-Rhamnose ⇌ L-Rhamnulose  (cytosol)
   Genes: SMC_RS04835

14. rhamnulokinase (RMK), EC 2.7.1.5
   ATP + L-Rhamnulose → ADP + H+ + L-Rhamnulose 1-phosphate  (cytosol)
   Genes: SMC_RS04830

Genes: SMC_RS05275, SMC_RS17390, SMC_RS14460, SMC_RS14470, SMC_RS06270, SMC_RS14455, SMC_RS06310, SMC_RS10980, SMC_RS14445, SMC_RS18380, SMC_RS04835, SMC_RS04830, SMC_RS04840, SMC_RS11275